Methane metabolism in an organism or community that the file does not name
Subsystem of Escherichia_27 (cgj-tang/MAMBO_MCMC_run), a genome-scale metabolic model of an organism or community that the file does not name. It holds 3 reactions and 7 genes.
The model file names no subsystems; reactions are grouped by the subsystem or pathway that their identifiers have in BiGG, VMH, KEGG or MetaCyc, so a group may be only a fragment of its pathway.

- D-fructose-1,6-bisphosphate <-> Glycerone-phosphate + Glyceraldehyde3-phosphate in the cytosol_0. D-Fructose-1,6-bisphosphate D-glyceraldehyde-3-phosphate-lyase (EC 4.1.2.13), encoded by (kb|g.3210.peg.3760) or (kb|g.3210.peg.2286).
- ATP + D-fructose-6-phosphate <-> ADP + D-fructose-1,6-bisphosphate in the cytosol_0. ATP:D-fructose-6-phosphate 1-phosphotransferase (EC 2.7.1.11), encoded by (kb|g.3210.peg.3081) or (kb|g.3210.peg.2763).
- H2O + D-fructose-1,6-bisphosphate -> Phosphate + H+ + D-fructose-6-phosphate in the cytosol_0. D-Fructose-1,6-bisphosphate 1-phosphohydrolase (EC 3.1.3.11), encoded by (kb|g.3210.peg.3594) or ((kb|g.3210.peg.3689) or (kb|g.3210.peg.3086)).